L_lactis_3A (DriesClose/Validation-PaRMMoSaHN): purine nucleobases degradation II (anaerobic)
Organism: an organism or community that the file does not name
10 reactions and 7 genes.

1. acetyl-CoA:phosphate acetyltransferase, EC 2.3.1.8
   Phosphate + Acetyl-CoA <=> CoA + Acetylphosphate  (cytosol)
   Genes: EABAIN_08950

2. ATP:acetate phosphotransferase, EC 2.7.2.1
   ATP + Acetate <=> ADP + Acetylphosphate  (cytosol)
   Genes: EABAIN_11190 or EABAIN_11195

3. 5,10-methylenetetrahydrofolate:NADP+ oxidoreductase, EC 1.5.1.5
   NADP + 5-10-Methylenetetrahydrofolate <=> NADPH + 5-10-Methenyltetrahydrofolate  (cytosol)
   Genes: EABAIN_04590

4. 5,10-Methenyltetrahydrofolate 5-hydrolase(decyclizing), EC 3.5.4.9
   H2O + 5-10-Methenyltetrahydrofolate <=> H+ + 10-Formyltetrahydrofolate  (cytosol)
   Genes: EABAIN_04590

5. pyruvate ferredoxin oxidoreductase, EC 1.2.7.1
   H+ + CO2 + Acetyl-CoA + 2 Reducedferredoxin <=> Pyruvate + CoA + 2 Oxidizedferredoxin  (cytosol)

6. L-serine ammonia-lyase, EC 4.3.1.19, 4.2.1.16
   L-Serine => Pyruvate + NH3  (cytosol)
   Genes: EABAIN_04440 and EABAIN_04445

7. L-Serine hydro-lyase (deaminating), EC 4.3.1.17, 4.2.1.13
   L-Serine <=> H2O + Dehydroalanine  (cytosol)
   Genes: EABAIN_04440 and EABAIN_04445

8. 2-Aminoacrylate aminohydrolase, EC 4.3.1.17, 4.2.1.13
   H2O + Dehydroalanine => Pyruvate + NH3  (cytosol)
   Genes: EABAIN_04440 and EABAIN_04445

9. 5,10-Methylenetetrahydrofolate:glycine hydroxymethyltransferase, EC 2.1.2.1
   H2O + Glycine + 5-10-Methylenetetrahydrofolate <=> L-Serine + Tetrahydrofolate  (cytosol)
   Genes: EABAIN_03080

10. 5,10-methylenetetrahydromethanopterin:glycine hydroxymethyltransferase, EC 2.1.2.1
   L-Serine + H4MPT => H2O + Glycine + 5,10-Methylenetetrahydromethanopterin  (cytosol)
   Genes: EABAIN_03080